Exchange and demand reactions in an organism or community that the file does not name
Subsystem of SRR9220361.asm1 (Gibbons-Lab/2021_microbiome_course_data), a genome-scale metabolic model of an organism or community that the file does not name. It holds 269 reactions.

Boundary reactions, cytosol, leaves the system: 2-Octaprenyl-6-hydroxyphenol; 4-hydroxy-5-methyl-3(2H)-furanone; Lipoate (protein bound).

Boundary reactions, extracellular space, both ways: (R)-Propane-1,2-diol; (S)-Propane-1,2-diol; 1,4-alpha-D-glucan; 2,5-diketo-D-gluconate; 2-Dehydro-D-gluconate; 2 hydroxy 3 methyl butanoate; 2 hydroxy 3 methyl pentanoate; 2 Hydroxymethyl phenol; N 2 methyl 3 5 dinitrophenyl 4 methyl 3 5 dinitroaniline; 2 methylpropanoic acid; 2-Phosphoglycolate; 3,4-Dihydroxybenzoate; N N bis 3 5 dinitrotolyl amine; 3-Methylbutanoic acid; 3 methylbutanoic acid; 4-Aminobutanoate; 4-Aminobenzoate; 4-aminobenzoyl-glutamate; 4-Amino-5-hydroxymethyl-2-methylpyrimidine; 4-Hydroxy-benzyl alcohol; 4-Hydroxybenzoate; Trans 4 Hydroxy L proline; 4 Oxopentanoate; 5-Aminopentanoate; 5'-deoxyribose; L-alanine-L-glutamate; L-Cysteate; 4-aminobenzoate-glutamate; L Arabinitol; Acetate; Acetoacetate; Acetaldehyde; N-Acetyl-D-glucosamine; N-Acetyl-D-mannosamine; N-Acetylmuramate; N-Acetylneuraminate; R Acetoin; Acetamide; Adenine; Adenosine; Beta-Alanine; Ala L asp L; Ala L glu L; Ala-L-Thr-L; D-Alanine; L-Alanine; Ala-Gln; Ala-His; Ala-Leu; D-Alanyl-D-alanine; L-alanylglycine; N-Acetyl-D-glucosamine(anhydrous)N-Acetylmuramic acid; L-Arabinose; Arbutin; L-Arginine; L-Ascorbate; L-Asparagine; L-Aspartate; Biotin; Butyrate (n-C4:0); Benzoate; Calcium; Cellulose (n=4 repeating units); Cellobiose; Cys Gly; Choline; Choline sulfate; N,N'-diacetylchitobiose; Citrate; Chloride; Carboxymycobactin T (R=8 carbon, final carbon is carboxyl group); CO2; Coenzyme A; Co2+; L-Carnitine; Copper; Cu+; L-Cysteine; L-Cystathionine; Cytidine; 2,3-dihydroxybenzoate; Diacetylchitobiose; Deoxyadenosine; Deoxycytidine; Dextrin; Deoxyguanosine; Dihydroxyacetone; Deoxyinosine; Deoxyribose; Deoxyuridine; Enterochelin; Ethanolamine; Fe2+; Iron (Fe3+); Fe(III)dicitrate; Ferrypyoverdine P putida KT2440 specific; Fe-enterobactin; Folate; Formate; D-Fructose; Fumarate; Sn-Glycero-3-phosphocholine; Sn-Glycero-3-phosphoethanolamine; Glycerophosphoglycerol; Sn-Glycero-3-phospho-1-inositol; Glycerophosphoserine; Beta D-Galactose; D-Galactose; D-Galactarate; D-Galactonate; D Galactarate; Galactomannan(n=4 repeat units mannose, alpha-1,4 man); Galactomannan(n=6 repeat units mannose, alpha-1,4 man); Galactitol; D-Galacturonate; D-Glucosamine; D-Glucose; Alpha D-glucose; D Gluconate; D-Glucarate; D-Glucuronate; L-Glutamine; L-Glutamate; Beta-1,3/1,4-glucan (Barley, n=4, Glc beta1->3,4 Glc); Beta-1,3/1,4-glucan (Barley, n=6, Glc beta1->3,4 Glc); Gly asn L; Gly asp L; Gly-Cys; Glycine; Gly-Gln; Gly glu L; Gly-Leu; Gly-Met; Gly-Phe; Gly pro L C7H12N2O3; Gly-Tyr; D-Glyceraldehyde; Glycine betaine; Glycerol 2-phosphate; Glycerol 3-phosphate; (R)-Glycerate; Glycerol; Glycine-glycine-glutamine tripeptide; Oxidized glutathione; Reduced glutathione; Guanine; Hydrogen peroxide; H2O; Hydrogen sulfide; H+.

Boundary reactions, extracellular space, both ways: Bicarbonate; Hexanesulfonate; L-Histidine; Hydroquinone; Hypoxanthine; Isobutanol; Isocitrate; Indole 3 acetaldehyde; L-Isoleucine; Indole 3 acetate; Myo-Inositol; Inosine; Iron bound extracellular staphyloferrin A; Iron bound extracellular staphyloferrin B; Isovalerate; Potassium; L-Lactate; Lactose; L-Leucine; Lipoate; Laminaribiose; L-Lysine; Lysine-glutamine-glycine tripeptide; Alpha Methyl D glucoside; L-Malate; Maltose; Maltoheptaose; Maltohexaose; Maltotriose; Maltotetraose; D-Mannose; Mannobiose (beta-1,4); 2(alpha-D-Mannosyl)-D-glycerate; Mannotriose (beta-1,4); Beta Methylglucoside; Melibiose; Methanol; Met L ala L C8H16N2O3S; D-Methionine; L-Methionine; L methionine R oxide; L Methionine S oxide; L-methionine-R-sulfoxide; L-Methionine Sulfoxide; Magnesium; Manganese; D-Mannitol; Molybdate; Methanesulfonate; Nitrous oxide; Ammonium; Nitrite; Nitrate; Nitric oxide; O2; Octadecenoate (n-C18:1); L Ornithine; Ornithine; Oxalate; Phenylacetaldehyde; Phenylethyl alcohol; Phenethylamine; L-Phenylalanine; Protoheme; Phosphate; Diphosphate; L-Proline; Proline-histidine-glutamine tripeptide; Putrescine; Pyoverdine P putida specific; Raffinose; D-Ribose; Riboflavin C17H20N4O6; L-Rhamnose; Sulfur; Salicylate; Salmochelin-S4; Salmochelin-S4-Fe-III; Salicin; D-Sorbitol; Selenate; D-Serine; L-Serine; Serine-glutamine-glycine tripeptide; Selenite; Sulfite; Sulfate; Spermidine; Staphyloferrin A; Staphyloferrin B; Succinate; Sucrose; L-tartrate; Taurine; Tagatose; Thiamin; L-Threonine; Thymidine; 2 4 6 Trinitrotoluene; Trehalose; L-Tryptophan; Thiosulfate; L-Tyrosine; Undecaprenyl diphosphate; Undecaprenyl phosphate; Uracil; Urate; Urea; Uridine; L-Valine; Xanthine; Xylotriose; D-Xylose; Xylan (4 backbone units, 1 glcur side chain); Xylobiose; Zinc.